6-gingerol analog biosynthesis (engineered) in an organism or community that the file does not name
Subsystem of CG (cumbof/muODE), a genome-scale metabolic model of an organism or community that the file does not name. It holds 44 reactions and 3 genes.

1. Butanoate:CoA ligase (AMP-forming) (rxn00873_c0), EC 6.2.1.2, 6.2.1.3
   ATP + CoA + Butyrate → PPi + H+ + AMP + Butyryl-CoA  (cytosol)
   Genes: CP102272_1_292

2. Palmitate:CoA ligase (AMP-forming) (rxn00947_c0), EC 6.2.1.2, 6.2.1.3
   ATP + CoA + Palmitate → PPi + H+ + AMP + Palmitoyl-CoA  (cytosol)
   Genes: CP102272_1_292

3. acyl-CoA oxidase (hexadecanoyl-CoA), peroxisomal (rxn09476_c0), EC 1.3.3.6
   O2 + Palmitoyl-CoA → H2O2 + (2E)-Hexadecenoyl-CoA  (cytosol)
   Genes: CP102272_1_5383

4. 4-Coumarate:CoA ligase (AMP-forming) (rxn01182_c0), EC 6.2.1.12
   ATP + CoA + 4-Coumarate → PPi + H+ + AMP + 4-Coumaroyl-CoA  (cytosol)
   Genes: CP102272_1_887

5. Caffeate:CoA ligase (AMP-forming) (rxn01427_c0), EC 6.2.1.12
   ATP + CoA + Caffeate → PPi + H+ + AMP + Caffeoyl-CoA  (cytosol)
   Genes: CP102272_1_887

6. Ferulate:CoA ligase (AMP-forming) (rxn01571_c0), EC 6.2.1.34
   ATP + CoA + Ferulate → PPi + H+ + AMP + Feruloyl-CoA  (cytosol)
   Genes: CP102272_1_292 or CP102272_1_887

7. Sinapate:CoA ligase (AMP-forming) (rxn01590_c0), EC 6.2.1.12
   ATP + CoA + Sinapate → PPi + H+ + AMP + Sinapoyl-CoA  (cytosol)
   Genes: CP102272_1_887

8. trans-Cinnamate:CoA ligase (AMP-forming) (rxn01613_c0), EC 6.2.1.12
   ATP + CoA + (E)-Cinnamate → PPi + H+ + AMP + Cinnamoyl-CoA  (cytosol)
   Genes: CP102272_1_887

9. 4-coumarate:CoA ligase (AMP-forming) (rxn04437_c0), EC 6.2.1.12
   ATP + CoA + 5-Hydroxyferulate → PPi + AMP + 5-Hydroxyferuloyl-CoA  (cytosol)
   Genes: CP102272_1_887

10. FACOAL140(ISO) (rxn05247_c0), EC 6.2.1.2, 6.2.1.3
   ATP + CoA + fa1 → PPi + AMP + fa1coa  (cytosol)
   Genes: CP102272_1_292

11. FACOAL150(anteiso) (rxn05248_c0), EC 6.2.1.2, 6.2.1.3
   ATP + CoA + fa4 → PPi + AMP + fa4coa  (cytosol)
   Genes: CP102272_1_292

12. FACOAL150(ISO) (rxn05249_c0), EC 6.2.1.2, 6.2.1.3
   ATP + CoA + fa3 → PPi + AMP + fa3coa  (cytosol)
   Genes: CP102272_1_292

13. FACOAL160(ISO) (rxn05250_c0), EC 6.2.1.2, 6.2.1.3
   ATP + CoA + fa6 → PPi + AMP + fa6coa  (cytosol)
   Genes: CP102272_1_292

14. FACOAL170(anteiso) (rxn05251_c0), EC 6.2.1.2, 6.2.1.3
   ATP + CoA + fa12 → PPi + AMP + fa12coa  (cytosol)
   Genes: CP102272_1_292

15. FACOAL170(ISO) (rxn05252_c0), EC 6.2.1.2, 6.2.1.3
   ATP + CoA + fa11 → PPi + AMP + fa11coa  (cytosol)
   Genes: CP102272_1_292

16. acyl-coenzyme A ligase (rxn05736_c0), EC 6.2.1.2, 6.2.1.3
   ATP + CoA + Myristic acid → PPi + H+ + AMP + Myristoyl-CoA  (cytosol)
   Genes: CP102272_1_292

17. acyl-CoA oxidase (rxn09477_c0), EC 1.3.3.6
   O2 + Myristoyl-CoA → H2O2 + (2E)-Tetradecenoyl-CoA  (cytosol)
   Genes: CP102272_1_5383

18. fatty-acid-CoA ligase (decanoate transport via vectoral Co-A coupling) (rxn08448_c0), EC 6.2.1.2, 6.2.1.3
   ATP [cytosol] + CoA [cytosol] + H+ [extracellular space] + Decanoate [extracellular space] → PPi [cytosol] + 2 H+ [cytosol] + AMP [cytosol] + Decanoyl-CoA [cytosol]
   Genes: CP102272_1_292

19. acyl-CoA oxidase (decanoyl-CoA), peroxisomal (rxn09479_c0), EC 1.3.3.6
   O2 + Decanoyl-CoA → H2O2 + (2E)-Decenoyl-CoA  (cytosol)
   Genes: CP102272_1_5383

20. fatty-acid-CoA ligase (dodecanoate transport via vectoral Co-A coupling) (rxn08449_c0), EC 6.2.1.2, 6.2.1.3
   ATP [cytosol] + CoA [cytosol] + H+ [extracellular space] + ddca [extracellular space] → PPi [cytosol] + 2 H+ [cytosol] + AMP [cytosol] + Lauroyl-CoA [cytosol]
   Genes: CP102272_1_292

21. acyl-CoA oxidase (dodecanoyl-CoA), peroxisomal (rxn09478_c0), EC 1.3.3.6
   O2 + Lauroyl-CoA → H2O2 + (2E)-Dodecenoyl-CoA  (cytosol)
   Genes: CP102272_1_5383

22. fatty-acid-CoA ligase (tetradecanoate transport via vectoral Co-A coupling) (rxn08450_c0), EC 6.2.1.2, 6.2.1.3
   ATP [cytosol] + CoA [cytosol] + H+ [extracellular space] + Myristic acid [extracellular space] → PPi [cytosol] + 2 H+ [cytosol] + AMP [cytosol] + Myristoyl-CoA [cytosol]
   Genes: CP102272_1_292

23. fatty-acid-CoA ligase (tetradecenoate transport via vectoral Co-A coupling) (rxn08451_c0), EC 6.2.1.2, 6.2.1.3
   ATP [cytosol] + CoA [cytosol] + H+ [extracellular space] + tetradecenoate [extracellular space] → PPi [cytosol] + H+ [cytosol] + AMP [cytosol] + Tetradecenoyl-CoA [cytosol]
   Genes: CP102272_1_292

24. fatty-acid-CoA ligase (hexadecanoate transport via vectoral Co-A coupling) (rxn08452_c0), EC 6.2.1.2, 6.2.1.3
   ATP [cytosol] + CoA [cytosol] + H+ [extracellular space] + Palmitate [extracellular space] → PPi [cytosol] + 2 H+ [cytosol] + AMP [cytosol] + Palmitoyl-CoA [cytosol]
   Genes: CP102272_1_292

25. fatty-acid-CoA ligase (hexadecenoate transport via vectoral Co-A coupling) (rxn08453_c0), EC 6.2.1.2, 6.2.1.3
   ATP [cytosol] + CoA [cytosol] + H+ [extracellular space] + hexadecenoate [extracellular space] → PPi [cytosol] + H+ [cytosol] + AMP [cytosol] + Hexadecenoyl-CoA [cytosol]
   Genes: CP102272_1_292

26. fatty-acid-CoA ligase (octadecanoate transport via vectoral Co-A coupling) (rxn08454_c0), EC 6.2.1.2, 6.2.1.3
   ATP [cytosol] + CoA [cytosol] + H+ [extracellular space] + ocdca [extracellular space] → PPi [cytosol] + 2 H+ [cytosol] + AMP [cytosol] + strcoa [cytosol]
   Genes: CP102272_1_292

27. acyl-CoA oxidase (octadecanoyl-CoA), peroxisomal (rxn09475_c0), EC 1.3.3.6
   H+ + O2 + strcoa → H2O2 + (2E)-Octadecenoyl-CoA  (cytosol)
   Genes: CP102272_1_5383

28. fatty-acid-CoA ligase (octadecenoate transport via vectoral Co-A coupling) (rxn08455_c0), EC 6.2.1.2, 6.2.1.3
   ATP [cytosol] + CoA [cytosol] + H+ [extracellular space] + octadecenoate [extracellular space] → PPi [cytosol] + H+ [cytosol] + AMP [cytosol] + Octadecenoyl-CoA [cytosol]
   Genes: CP102272_1_292

29. fatty-acid-CoA ligase (hexanoate transport via vectoral Co-A coupling) (rxn08456_c0), EC 6.2.1.2, 6.2.1.3
   ATP [cytosol] + CoA [cytosol] + H+ [extracellular space] + Hexanoate [extracellular space] → PPi [cytosol] + 2 H+ [cytosol] + AMP [cytosol] + Hexanoyl-CoA [cytosol]
   Genes: CP102272_1_292

30. fatty-acid-CoA ligase (octanoate transport via vectoral Co-A coupling) (rxn08457_c0), EC 6.2.1.2, 6.2.1.3
   ATP [cytosol] + CoA [cytosol] + H+ [extracellular space] + octanoate [extracellular space] → PPi [cytosol] + 2 H+ [cytosol] + AMP [cytosol] + Octanoyl-CoA [cytosol]
   Genes: CP102272_1_292

31. octanoyl-CoA ligase (rxn09444_c0), EC 6.2.1.2, 6.2.1.3
   ATP + CoA + octanoate → PPi + H+ + AMP + Octanoyl-CoA  (cytosol)
   Genes: CP102272_1_292

32. fatty-acid--CoA ligase (octadecynoate) (rxn09447_c0), EC 6.2.1.2, 6.2.1.3
   ATP + CoA + octadecynoate → PPi + AMP + Octadecynoyl-CoA  (cytosol)
   Genes: CP102272_1_292

33. acyl-coenzyme A ligase (rxn09449_c0), EC 6.2.1.2, 6.2.1.3
   ATP + CoA + ocdca → PPi + H+ + AMP + strcoa  (cytosol)
   Genes: CP102272_1_292

34. acyl-coenzyme A ligase (rxn09452_c0), EC 6.2.1.2, 6.2.1.3
   ATP + CoA + ddca → PPi + H+ + AMP + Lauroyl-CoA  (cytosol)
   Genes: CP102272_1_292

35. fatty-acid--CoA ligase (decanoate), peroxisomal (rxn09453_c0), EC 6.2.1.2, 6.2.1.3
   ATP + CoA + Decanoate → PPi + H+ + AMP + Decanoyl-CoA  (cytosol)
   Genes: CP102272_1_292

36. fatty-acid--CoA ligase (Iso-C16:1) (rxn10019_c0), EC 6.2.1.2, 6.2.1.3
   ATP + CoA + Fatty acid (Iso-C16:1) ⇌ PPi + H+ + AMP + Iso-C16:1 CoA  (cytosol)
   Genes: CP102272_1_292

37. fatty-acid--CoA ligase (anteiso-C17:1) (rxn10020_c0), EC 6.2.1.2, 6.2.1.3
   ATP + CoA + Fatty acid (Anteiso-C17:1) ⇌ PPi + H+ + AMP + Anteiso-C17:1 CoA  (cytosol)
   Genes: CP102272_1_292

38. fatty-acid--CoA ligase (Iso-C17:1) (rxn10021_c0), EC 6.2.1.2, 6.2.1.3
   ATP + CoA + Fatty acid (Iso-C17:1) ⇌ PPi + H+ + AMP + Iso-C17:1 CoA  (cytosol)
   Genes: CP102272_1_292

39. fatty-acid--CoA ligase (Iso-C14:0) (rxn10404_c0), EC 6.2.1.2, 6.2.1.3
   ATP + CoA + fa1 → PPi + AMP + Iso-C14:0 CoA  (cytosol)
   Genes: CP102272_1_292

40. fatty-acid--CoA ligase (anteiso-C15:0) (rxn10405_c0), EC 6.2.1.2, 6.2.1.3
   ATP + CoA + fa4 → PPi + AMP + Anteiso-C15:0 CoA  (cytosol)
   Genes: CP102272_1_292

41. fatty-acid--CoA ligase (Iso-C15:0) (rxn10406_c0), EC 6.2.1.2, 6.2.1.3
   ATP + CoA + fa3 → PPi + AMP + Iso-C15:0 CoA  (cytosol)
   Genes: CP102272_1_292

42. fatty-acid--CoA ligase (Iso-C16:0) (rxn10407_c0), EC 6.2.1.2, 6.2.1.3
   ATP + CoA + fa6 → PPi + AMP + Iso-C16:0 CoA  (cytosol)
   Genes: CP102272_1_292

43. fatty-acid--CoA ligase (Iso-C17:0) (rxn10409_c0), EC 6.2.1.2, 6.2.1.3
   ATP + CoA + fa11 → PPi + AMP + Iso-C17:0 CoA  (cytosol)
   Genes: CP102272_1_292

44. acyl coa transferase (c18:1(c9)) (rxn12282_c0), EC 6.2.1.2, 6.2.1.3
   ATP + CoA + Oleate → PPi + H+ + AMP + cis-octadec-9-enoyl-coa  (cytosol)
   Genes: CP102272_1_292

Genes: CP102272_1_292, CP102272_1_887, CP102272_1_5383